Generated by homology with MetaCyc database (JunGeng/Microbiota-D3): methylerythritol phosphate pathway II
Organism: Fusobacterium mortiferum ATCC 9817
5 reactions and 7 genes.

reaction | equation | compartment | EC | gene rule | PMID
1-deoxy-D-xylulose-5-phosphate synthase;1-deoxy-D-xylulose 5-phosphate synthase;1-deoxyxylulose-5-phosphate synthase | D-glyceraldehyde 3-phosphate + H+ + pyruvate → CO2 + 1-deoxy-D-xylulose 5-phosphate | system | 2.2.1.7 | C4N19_RS03755 [WP_005883292.1] or dxs [WP_005883660.1] or C4N19_RS05800 [WP_005883977.1] | -
1-deoxy-D-xylulose 5-phosphate reductoisomerase;1-deoxy-D-ribulose 5-phosphate reductoisomerase | 2-C-methyl-D-erythritol 4-phosphate + NADP+ ⇌ 1-deoxy-D-xylulose 5-phosphate + NADPH + H+ | system | 1.1.1.267 | dxr [WP_005885972.1] | -
2-C-methyl-D-erythritol 4-phosphate cytidylyltransferase;4-diphosphocytidyl-2C-methyl-D-erythritol synthase | 2-C-methyl-D-erythritol 4-phosphate + CTP + H+ → 4-(cytidine 5'-diphospho)-2-C-methyl-D-erythritol + diphosphate | system | 2.7.7.60 | ispD [WP_040493988.1] | -
4-(cytidine 5'-diphospho)-2-C-methyl-D-erythritol kinase;4-diphosphocytidyl-2-C-methyl-D-erythritol kinase | 4-(cytidine 5'-diphospho)-2-C-methyl-D-erythritol + ATP → 2-phospho-4-(cytidine 5'-diphospho)-2-C-methyl-D-erythritol + ADP + H+ | system | 2.7.1.148 | ispE [WP_005886216.1] | -
2-C-methyl-D-erythritol 2,4-cyclodiphosphate synthase;2C-methyl-D-erythritol 2,4-cyclodiphosphate synthase | 2-phospho-4-(cytidine 5'-diphospho)-2-C-methyl-D-erythritol → 2-C-methyl-D-erythritol-2,4-cyclodiphosphate + CMP | system | 4.6.1.12 | ispF [WP_005883355.1] | -

Genes: ispF, C4N19_RS03755, dxs, C4N19_RS05800, dxr, ispD, ispE